One subsystem of 1009464.3 (emmamglass/Gardnerella_Pangenome), a genome-scale metabolic model of Gardnerella vaginalis HMP9231: 12 reactions and 6 genes.
The model file names no subsystems; reactions are grouped by the subsystem or pathway that their identifiers have in BiGG, VMH, KEGG or MetaCyc, so a group may be only a fragment of its pathway.
The model names genes by KEGG entries, such as gvh:HMPREF9231_1112. These are probably homologs, not this organism's own genes.

reaction | equation | compartment | EC | gene rule | PMID
Dihydroneopterin Aldolase | Dihydroneopterin <-> Glycolaldehyde + 6-hydroxymethyl dihydropterin | cytosol | 4.1.2.25 | gvh:HMPREF9231_1112 | -
2-amino-4-hydroxy-6-hydroxymethyldihydropteridine diphosphokinase | 6-hydroxymethyl dihydropterin + ATP <-> 2-Amino-4-hydroxy-6-hydroxymethyl-7-8-dihydropteridinediphosphate + AMP + 2 H+ | cytosol | 2.7.6.3 | gvh:HMPREF9231_1112 | -
Aminodeoxychorismate Synthase | L-Glutamine + Chorismate <-> ADC + L-Glutamate | cytosol | 2.6.1.85 | hco:LOKO_02855 or rha:RHA1_ro06665 | -
Folylpolyglutamate synthase | ATP + L-Glutamate + Tetrahydrofolate <-> THF-L-glutamate + ADP + Phosphate + H+ | cytosol | 6.3.2.17 | gvg:HMPREF0421_21186 | -
Tetrahydrofolyl-[Glu](n):L-glutamate gamma-ligase (ADP-forming) | ATP + L-Glutamate <-> ADP + Phosphate + THF-L-glutamate | cytosol | 6.3.2.17 | gvg:HMPREF0421_21186 | -
7,8-dihydrofolate synthetase | Dihydropteroate + ATP + L-Glutamate -> ADP + Phosphate + H+ + Dihydrofolate | cytosol | 6.3.2.12, 6.3.2.17 | gvg:HMPREF0421_21186 | -
Aminodeoxychorismate Lyase | ADC -> ABEE + Pyruvate + H+ | cytosol | 4.1.3.38 | - | -
7-Aminomethyl-7-Carbaguanine:Nadp+ Oxidoreductase | Base Q + 2 NADP <-> 7-Cyano-7-deazaguanine + 2 NADPH + 3 H+ | cytosol | 1.7.1.13 | tmc:LMI_0676 | -
Gtp 8,9-Hydrolase | H2O + GTP -> Formamidopyrimidine nucleoside triphosphate + H+ | cytosol | 3.5.4.16 | ful:C4N20_06915 | -
Formamidopyrimidine Nucleoside Triphosphate Amidohydrolase | H2O + Formamidopyrimidine nucleoside triphosphate <-> 2,5-Diaminopyrimidine nucleoside triphosphate + Formate + H+ | cytosol | 3.5.4.16 | ful:C4N20_06915 | -
2,5-Diaminopyrimidine Nucleoside Triphosphate Mutase | 2,5-Diaminopyrimidine nucleoside triphosphate <-> 2,5-Diamino-6-(5'-triphosphoryl-3',4'-trihydroxy-2'-oxopentyl)- amino-4-oxopyrimidine | cytosol | 3.5.4.16 | ful:C4N20_06915 | -
2-Amino-4-Hydroxy-6-(Erythro-1,2,3-Trihydroxypropyl) Dihydropteridine Triphosphate Hydrolase | 2,5-Diamino-6-(5'-triphosphoryl-3',4'-trihydroxy-2'-oxopentyl)- amino-4-oxopyrimidine -> 7,8-Dihydroneopterin 3'-triphosphate + H2O | cytosol | 3.5.4.16 | ful:C4N20_06915 | -

Subsystem: Folate biosynthesis